One subsystem of KBase model GCF_001307195.1, a genome-scale metabolic model of Acinetobacter equi: 9 reactions and 20 genes.
The model file names no subsystems; reactions are grouped by the subsystem or pathway that their identifiers have in BiGG, VMH, KEGG or MetaCyc, so a group may be only a fragment of its pathway.

reaction | equation | compartment | EC | gene rule | PMID
hydrogenase (ubiquinone-8: 2 protons) | 2 H+ [cytosol] + H2 [cytosol] + Ubiquinone-8 [cytosol] → 2 H+ [extracellular space] + Ubiquinol-8 [cytosol] | several | 1.18.99.1 | AOY20_RS11130 | -
succinate dehyrdogenase | FADH2 + Ubiquinone-8 → FAD + H+ + Ubiquinol-8 | cytosol | - | (AOY20_RS00575 and AOY20_RS00580) or AOY20_RS00590 or AOY20_RS00585 | -
Glucose dehydrogenase (ubiquinone-8 as acceptor) | H2O [cytosol] + D-Glucose [cytosol] + Ubiquinone-8 [extracellular space] → H+ [cytosol] + GLCN [cytosol] + Ubiquinol-8 [extracellular space] | several | - | AOY20_RS11525 | -
NAD(P) transhydrogenase | NADH [cytosol] + NADP [cytosol] + 2 H+ [extracellular space] ⇌ NAD [cytosol] + NADPH [cytosol] + 2 H+ [cytosol] | several | 1.6.1.1 | (AOY20_RS06235 and AOY20_RS06240) or AOY20_RS08860 | -
lactate oxidation | L-Lactate + Ubiquinone-8 → Pyruvate + Ubiquinol-8 | cytosol | 1.1.2.3 | AOY20_RS01775 and AOY20_RS12870 | -
Nitrate reductase (Ubiquinol-8) | 2 H+ [cytosol] + Nitrate [cytosol] + Ubiquinol-8 [cytosol] → H2O [cytosol] + 2 H+ [extracellular space] + Nitrite [cytosol] + Ubiquinone-8 [cytosol] | several | 1.7.99.4 | AOY20_RS09485 and AOY20_RS09490 and AOY20_RS09480 and AOY20_RS09495 | -
Nitrate reductase (Menaquinol-8) | 2 H+ [cytosol] + Nitrate [cytosol] + Menaquinol 8 [cytosol] ⇌ H2O [cytosol] + 2 H+ [extracellular space] + Nitrite [cytosol] + Menaquinone 8 [cytosol] | several | - | AOY20_RS09485 and AOY20_RS09490 and AOY20_RS09480 and AOY20_RS09495 | -
L-Lactate dehydrogenase (menaquinone) | L-Lactate + Menaquinone 8 → Pyruvate + Menaquinol 8 | cytosol | 1.1.2.3 | AOY20_RS01775 and AOY20_RS12870 | -
cytochrome oxidase bd (menaquinol-8: 2 protons) | 0.5 O2 [cytosol] + 2 H+ [cytosol] + Menaquinol 8 [cytosol] → H2O [cytosol] + 2 H+ [extracellular space] + Menaquinone 8 [cytosol] | several | - | AOY20_RS13080 or AOY20_RS11130 or AOY20_RS13090 or AOY20_RS11125 or AOY20_RS00590 or AOY20_RS13095 or AOY20_RS13085 | -

Genes: AOY20_RS11130, AOY20_RS00575, AOY20_RS00580, AOY20_RS00590, AOY20_RS00585, AOY20_RS11525, AOY20_RS06235, AOY20_RS06240, AOY20_RS08860, AOY20_RS01775, AOY20_RS12870, AOY20_RS09485, AOY20_RS09490, AOY20_RS09480, AOY20_RS09495, AOY20_RS13080, AOY20_RS13090, AOY20_RS11125, AOY20_RS13095, AOY20_RS13085

Subsystem: Oxidative Phosphorylation